One subsystem of The Consensus Genome-Scale Metabolic Model of Yeast (hongzhonglu/digital_cell_course), a genome-scale metabolic model of Saccharomyces cerevisiae S288C: 28 reactions and 11 genes.

- farnesyl diphosphate + isopentenyl diphosphate => diphosphate + geranylgeranyl diphosphate in the lipid particle. cis-prenyltransferase step 01 (EC 2.5.1.87), encoded by RER2 [YBR002C] or SRT1 [YMR101C]. PMID 12702274.
- geranylgeranyl diphosphate + isopentenyl diphosphate => diphosphate + pentaprenyl diphosphate in the lipid particle. cis-prenyltransferase step 02 (EC 2.5.1.87), encoded by RER2 [YBR002C] or SRT1 [YMR101C]. PMID 12702274.
- isopentenyl diphosphate + pentaprenyl diphosphate => diphosphate + hexaprenyl diphosphate in the lipid particle. cis-prenyltransferase step 03 (EC 2.5.1.87), encoded by RER2 [YBR002C] or SRT1 [YMR101C]. PMID 12702274.
- hexaprenyl diphosphate + isopentenyl diphosphate => diphosphate + heptaprenyl diphosphate in the lipid particle. cis-prenyltransferase step 04 (EC 2.5.1.87), encoded by RER2 [YBR002C] or SRT1 [YMR101C]. PMID 12702274.
- heptaprenyl diphosphate + isopentenyl diphosphate => diphosphate + octaprenyl diphosphate in the lipid particle. cis-prenyltransferase step 05 (EC 2.5.1.87), encoded by RER2 [YBR002C] or SRT1 [YMR101C]. PMID 12702274.
- isopentenyl diphosphate + octaprenyl diphosphate => diphosphate + nonaprenyl diphosphate in the lipid particle. cis-prenyltransferase step 06 (EC 2.5.1.87), encoded by RER2 [YBR002C] or SRT1 [YMR101C]. PMID 12702274.
- isopentenyl diphosphate + nonaprenyl diphosphate => decaprenyl diphosphate + diphosphate in the lipid particle. cis-prenyltransferase step 07 (EC 2.5.1.87), encoded by RER2 [YBR002C] or SRT1 [YMR101C]. PMID 12702274.
- decaprenyl diphosphate + isopentenyl diphosphate => diphosphate + undecaprenyl diphosphate in the lipid particle. cis-prenyltransferase step 08 (EC 2.5.1.87), encoded by RER2 [YBR002C] or SRT1 [YMR101C]. PMID 12702274.
- isopentenyl diphosphate + undecaprenyl diphosphate => diphosphate + dodecaprenyl diphosphate in the lipid particle. cis-prenyltransferase step 09 (EC 2.5.1.87), encoded by RER2 [YBR002C] or SRT1 [YMR101C]. PMID 12702274.
- dodecaprenyl diphosphate + isopentenyl diphosphate => diphosphate + tridecaprenyl diphosphate in the lipid particle. cis-prenyltransferase step 10 (EC 2.5.1.87), encoded by RER2 [YBR002C] or SRT1 [YMR101C]. PMID 12702274.
- isopentenyl diphosphate + tridecaprenyl diphosphate => diphosphate + tetradecaprenyl diphosphate in the lipid particle. cis-prenyltransferase step 11 (EC 2.5.1.87), encoded by RER2 [YBR002C] or SRT1 [YMR101C]. PMID 12702274.
- isopentenyl diphosphate + tetradecaprenyl diphosphate => diphosphate + pentadecaprenyl diphosphate in the lipid particle. cis-prenyltransferase step 12 (EC 2.5.1.87), encoded by RER2 [YBR002C] or SRT1 [YMR101C]. PMID 12702274.
- isopentenyl diphosphate + pentadecaprenyl diphosphate => diphosphate + hexadecaprenyl diphosphate in the lipid particle. cis-prenyltransferase step 13 (EC 2.5.1.87), encoded by RER2 [YBR002C] or SRT1 [YMR101C]. PMID 12702274.
- hexadecaprenyl diphosphate + isopentenyl diphosphate <=> diphosphate + heptadecaprenyl diphosphate in the lipid particle. cis-prenyltransferase step 14 (EC 2.5.1.87), encoded by RER2 [YBR002C] or SRT1 [YMR101C]. PMID 12702274.
- heptadecaprenyl diphosphate + isopentenyl diphosphate <=> diphosphate + octadecaprenyl diphosphate in the lipid particle. cis-prenyltransferase step 15 (EC 2.5.1.87), encoded by RER2 [YBR002C] or SRT1 [YMR101C]. PMID 12702274.
- isopentenyl diphosphate + octadecaprenyl diphosphate => diphosphate + nonadecaprenyl diphosphate in the lipid particle. cis-prenyltransferase step 16 (EC 2.5.1.87), encoded by RER2 [YBR002C] or SRT1 [YMR101C]. PMID 12702274.
- isopentenyl diphosphate + nonadecaprenyl diphosphate => diphosphate + icosaprenyl diphosphate in the lipid particle. cis-prenyltransferase step 17 (EC 2.5.1.87), encoded by RER2 [YBR002C] or SRT1 [YMR101C]. PMID 12702274.
- icosaprenyl diphosphate + isopentenyl diphosphate => diphosphate + henicosaprenyl diphosphate in the lipid particle. cis-prenyltransferase step 18 (EC 2.5.1.87), encoded by RER2 [YBR002C] or SRT1 [YMR101C]. PMID 12702274.
- henicosaprenyl diphosphate + isopentenyl diphosphate => diphosphate + docosaprenyl diphosphate in the lipid particle. cis-prenyltransferase step 19 (EC 2.5.1.87), encoded by RER2 [YBR002C] or SRT1 [YMR101C]. PMID 12702274.
- 3-hydroxy-3-methylglutaryl-CoA + 2 H+ + 2 NADPH => (R)-mevalonate + CoA + 2 NADP(+) in the cytoplasm. hydroxymethylglutaryl CoA reductase (EC 1.1.1.34), encoded by HMG2 [YLR450W] or HMG1 [YML075C]. alternative MetaNetX ID MNXR100659 (PR #220)
- (R)-mevalonate + ATP => (R)-5-phosphomevalonic acid + ADP + H+ in the cytoplasm. mevalonate kinase (atp) (EC 2.7.1.36), encoded by ERG12 [YMR208W].
- (R)-5-phosphomevalonic acid + ATP => (R)-5-diphosphomevalonic acid + ADP in the cytoplasm. phosphomevalonate kinase (EC 2.7.4.2), encoded by ERG8 [YMR220W].
- (R)-5-diphosphomevalonic acid + ATP => ADP + CO2 + isopentenyl diphosphate + phosphate in the cytoplasm. mevalonate pyrophoshate decarboxylase (EC 4.1.1.33), encoded by MVD1 [YNR043W].
- isopentenyl diphosphate + prenyl diphosphate(3-) => diphosphate + geranyl diphosphate in the cytoplasm. dimethylallyltranstransferase (EC 2.5.1.1, 2.5.1.10), encoded by ERG20 [YJL167W].
- geranyl diphosphate + isopentenyl diphosphate => farnesyl diphosphate + diphosphate in the cytoplasm. geranyltranstransferase (EC 2.5.1.1, 2.5.1.10), encoded by ERG20 [YJL167W].
- isopentenyl diphosphate <=> prenyl diphosphate(3-) in the cytoplasm. isopentenyl-diphosphate D-isomerase (EC 5.3.3.2), encoded by IDI1 [YPL117C].
- acetoacetyl-CoA + acetyl-CoA + H2O => 3-hydroxy-3-methylglutaryl-CoA + CoA + H+ in the mitochondrion. hydroxymethylglutaryl CoA synthase (EC 2.3.3.10), encoded by ERG13 [YML126C].
- isopentenyl diphosphate + pentaprenyl diphosphate => diphosphate + hexaprenyl diphosphate in the mitochondrion. trans-pentaprenyltranstransferase (EC 2.5.1.-), encoded by COQ1 [YBR003W]. PMID 2198286.

Genes: RER2, SRT1, ERG20, HMG2, HMG1, ERG13, IDI1, ERG12, MVD1, ERG8, COQ1

Subsystem: Terpenoid backbone biosynthesis